A KEGG organism pathway
Organism: Corynebacterium urealyticum DSM 7111 (Prokaryotes > Bacteria > Actinomycetota > Corynebacterium)
The steps and any description are KEGG's general ones. This genome's genes are matched to them by orthology.

[Reaction sequence 1 (genes listed for only part of it)]
Step 1: Sulfate => Adenylyl sulfate. ATP + Sulfate <=> Diphosphate + Adenylyl sulfate (R00529, EC 2.7.7.4). Catalysed by sulfate adenylyltransferase subunit 1: cysN (CU7111_1680); sulfate adenylyltransferase subunit 2: cysD (CU7111_1681).
Step 2: Adenylyl sulfate => 3'-Phosphoadenylyl sulfate. Reaction R00509. No gene is listed for this step.
Step 3: 3'-Phosphoadenylyl sulfate => Sulfite. Thioredoxin + 3'-Phosphoadenylyl sulfate <=> Thioredoxin disulfide + Sulfite + Adenosine 3',5'-bisphosphate (R02021, EC 1.8.4.8). Catalysed by phosphoadenosine phosphosulfate reductase: cysH (CU7111_1682).
Step 4: Sulfite => Hydrogen sulfide. Hydrogen sulfide + 6 Oxidized ferredoxin + 3 H2O <=> Sulfite + 6 Reduced ferredoxin + 6 H+ (R00859, EC 1.8.7.1). Catalysed by sulfite reductase (ferredoxin): cysI (CU7111_1695).

[Further reactions]
* Hydrogen sulfide => L-Cysteine. O-Acetyl-L-serine + Hydrogen sulfide <=> L-Cysteine + Acetate (R00897, EC 2.5.1.47). Catalysed by cysteine synthase: cysK (CU7111_1535).

Name of this pathway: Sulfur cycle - Corynebacterium urealyticum DSM 7111
KEGG pathway cua01320
Class: Pathway map

[Modules complete in this genome]
* Cysteine biosynthesis, serine => cysteine (M00021)
